Amino sugar and nucleotide sugar metabolism - Helicobacter pylori Puno120
KEGG pathway hep00520
Organism: Helicobacter pylori Puno120 (Prokaryotes > Bacteria > Campylobacterota > Helicobacter)
Derived from the reference map by orthology, which does not show that the pathway is active here.
Class: Metabolism > Glycan biosynthesis and metabolism

UDP-MurNAc biosynthesis, Fru-6P => UDP-MurNAc (module M00995, complete in this genome)
1. D-Fructose 6-phosphate => D-Glucosamine 6-phosphate. L-Glutamine + D-Fructose 6-phosphate <=> L-Glutamate + D-Glucosamine 6-phosphate (R00768, EC 2.6.1.16). Catalysed by glutamine---fructose-6-phosphate transaminase (isomerizing): HPPN120_07515.
2. D-Glucosamine 6-phosphate <=> alpha-D-Glucosamine 1-phosphate. alpha-D-Glucosamine 1-phosphate <=> D-Glucosamine 6-phosphate (R02060, EC 5.4.2.10). Catalysed by phosphoglucosamine mutase: glmM (HPPN120_00375).
3. alpha-D-Glucosamine 1-phosphate => N-Acetyl-alpha-D-glucosamine 1-phosphate. Acetyl-CoA + alpha-D-Glucosamine 1-phosphate <=> CoA + N-Acetyl-alpha-D-glucosamine 1-phosphate (R05332, EC 2.3.1.157). Catalysed by bifunctional UDP-N-acetylglucosamine pyrophosphorylase / glucosamine-1-phosphate N-acetyltransferase: glmU (HPPN120_03300).
4. N-Acetyl-alpha-D-glucosamine 1-phosphate => UDP-N-acetyl-alpha-D-glucosamine. UTP + N-Acetyl-alpha-D-glucosamine 1-phosphate <=> Diphosphate + UDP-N-acetyl-alpha-D-glucosamine (R00416, EC 2.7.7.23). Catalysed by bifunctional UDP-N-acetylglucosamine pyrophosphorylase / glucosamine-1-phosphate N-acetyltransferase: glmU.
5. UDP-N-acetyl-alpha-D-glucosamine => UDP-N-acetyl-3-(1-carboxyvinyl)-D-glucosamine. Phosphoenolpyruvate + UDP-N-acetyl-alpha-D-glucosamine <=> UDP-N-acetyl-3-(1-carboxyvinyl)-D-glucosamine + Orthophosphate (R00660, EC 2.5.1.7). Catalysed by UDP-N-acetylglucosamine 1-carboxyvinyltransferase: HPPN120_03475.
6. UDP-N-acetyl-3-(1-carboxyvinyl)-D-glucosamine => UDP-N-acetylmuramate. UDP-N-acetylmuramate + NAD+ <=> UDP-N-acetyl-3-(1-carboxyvinyl)-D-glucosamine + NADH + H+ (R03191, EC 1.3.1.98). Catalysed by UDP-N-acetylmuramate dehydrogenase: murB (HPPN120_06910). Alternatively: UDP-N-acetylmuramate + NADP+ <=> UDP-N-acetyl-3-(1-carboxyvinyl)-D-glucosamine + NADPH + H+ (R03192, EC 1.3.1.98). Catalysed by UDP-N-acetylmuramate dehydrogenase: murB.

UDP-Glc biosynthesis, Glc => UDP-Glc (module M00549, complete in this genome)
1. alpha-D-Glucose => alpha-D-Glucose 6-phosphate. ATP + alpha-D-Glucose <=> ADP + alpha-D-Glucose 6-phosphate (R01786, EC 2.7.1.2). Catalysed by glucokinase: glk (HPPN120_05345).
2. alpha-D-Glucose 6-phosphate <=> D-Glucose 1-phosphate. D-Glucose 1-phosphate <=> alpha-D-Glucose 6-phosphate (R00959, EC 5.4.2.2). Catalysed by phosphomannomutase / phosphoglucomutase: HPPN120_06270.
3. D-Glucose 1-phosphate <=> UDP-glucose. UTP + D-Glucose 1-phosphate <=> Diphosphate + UDP-glucose (R00289, EC 2.7.7.9). Catalysed by UTP--glucose-1-phosphate uridylyltransferase: HPPN120_03485.

GDP-Man biosynthesis, Man => GDP-Man (module M01015, partly present)
1. D-Mannose => D-Mannose 6-phosphate. Reaction R01326. No gene is listed for this step.
2. D-Mannose 6-phosphate <=> D-Mannose 1-phosphate (R01818, EC 5.4.2.8). Catalysed by phosphomannomutase / phosphoglucomutase: HPPN120_06270.
3. D-Mannose 1-phosphate <=> GDP-mannose. GTP + D-Mannose 1-phosphate <=> Diphosphate + GDP-mannose (R00885, EC 2.7.7.13). Catalysed by mannose-1-phosphate guanylyltransferase: HPPN120_00200.

Further reactions
* UDP-glucose <=> UDP-alpha-D-galactose (R00291, EC 5.1.3.2). Catalysed by UDP-glucose 4-epimerase: HPPN120_05295.
* alpha-D-Glucose 6-phosphate <=> beta-D-Fructose 6-phosphate (R02740, EC 5.3.1.9). Catalysed by glucose-6-phosphate isomerase: pgi (HPPN120_05690).
* alpha-D-Glucose 6-phosphate <=> D-Fructose 6-phosphate (R13199, EC 5.3.1.9). Catalysed by glucose-6-phosphate isomerase: pgi.

Modules complete in this genome
* UDP-Glc biosynthesis, Glc => UDP-Glc (M00549)
* UDP-GlcNAc biosynthesis, prokaryotes, Fru-6P => UDP-GlcNAc (M00909)
* UDP-MurNAc biosynthesis, Fru-6P => UDP-MurNAc (M00995)
